# Phenylalanine, tyrosine and tryptophan biosynthesis - Lactococcus lactis AI06
KEGG pathway llj00400
Organism: Lactococcus lactis AI06 (Prokaryotes > Bacteria > Bacilli > Lactococcus)
The steps and any description are KEGG's general ones. This genome's genes are matched to them by orthology.
Class: Metabolism > Amino acid metabolism

Tryptophan biosynthesis, chorismate => tryptophan (module M00023, complete in this genome):
1. Chorismate => Anthranilate. Chorismate + Ammonia <=> Anthranilate + Pyruvate + H2O (R00985, EC 4.1.3.27). Catalysed by anthranilate synthase component I: trpE (LG36_0909); anthranilate synthase component II: trpG (LG36_0910). Alternatively: Chorismate + L-Glutamine <=> Anthranilate + Pyruvate + L-Glutamate (R00986, EC 4.1.3.27). Catalysed by anthranilate synthase component I: trpE; anthranilate synthase component II: trpG.
2. Anthranilate <=> N-(5-Phospho-D-ribosyl)anthranilate. N-(5-Phospho-D-ribosyl)anthranilate + Diphosphate <=> Anthranilate + 5-Phospho-alpha-D-ribose 1-diphosphate (R01073, EC 2.4.2.18). Catalysed by anthranilate phosphoribosyltransferase: trpD (LG36_0911).
3. N-(5-Phospho-D-ribosyl)anthranilate <=> 1-(2-Carboxyphenylamino)-1-deoxy-D-ribulose 5-phosphate (R03509, EC 5.3.1.24). Catalysed by phosphoribosylanthranilate isomerase: trpF (LG36_0914).
4. 1-(2-Carboxyphenylamino)-1-deoxy-D-ribulose 5-phosphate <=> Indoleglycerol phosphate. 1-(2-Carboxyphenylamino)-1-deoxy-D-ribulose 5-phosphate <=> Indoleglycerol phosphate + CO2 + H2O (R03508, EC 4.1.1.48). Catalysed by indole-3-glycerol phosphate synthase: trpC (LG36_0913).
5. Indoleglycerol phosphate <=> L-Tryptophan. L-Serine + Indoleglycerol phosphate <=> L-Tryptophan + D-Glyceraldehyde 3-phosphate + H2O (R02722, EC 4.2.1.20). Catalysed by tryptophan synthase alpha chain: trpA (LG36_0917); tryptophan synthase beta chain: trpB (LG36_0916).

Shikimate pathway, phosphoenolpyruvate + erythrose-4P => chorismate (module M00022, partly present):
1. Phosphoenolpyruvate + D-Erythrose 4-phosphate => 2-Dehydro-3-deoxy-D-arabino-heptonate 7-phosphate. Phosphoenolpyruvate + D-Erythrose 4-phosphate + H2O <=> 2-Dehydro-3-deoxy-D-arabino-heptonate 7-phosphate + Orthophosphate (R01826, EC 2.5.1.54). Catalysed by 3-deoxy-7-phosphoheptulonate synthase: aroF (LG36_0083), aroH (LG36_1148).
2. 2-Dehydro-3-deoxy-D-arabino-heptonate 7-phosphate => 3-Dehydroquinate. 2-Dehydro-3-deoxy-D-arabino-heptonate 7-phosphate <=> 3-Dehydroquinate + Orthophosphate (R03083, EC 4.2.3.4). Catalysed by 3-dehydroquinate synthase: aroB (LG36_1711).
3. 3-Dehydroquinate <=> 3-Dehydroshikimate. 3-Dehydroquinate <=> 3-Dehydroshikimate + H2O (R03084, EC 4.2.1.10). Catalysed by 3-dehydroquinate dehydratase I: aroD (LG36_1595).
4. 3-Dehydroshikimate <=> Shikimate. Reaction R02413. No gene is listed for this step.
5. Shikimate => Shikimate 3-phosphate. ATP + Shikimate <=> ADP + Shikimate 3-phosphate (R02412, EC 2.7.1.71). Catalysed by shikimate kinase: aroK (LG36_1697).
6. Shikimate 3-phosphate <=> 5-O-(1-Carboxyvinyl)-3-phosphoshikimate. Phosphoenolpyruvate + Shikimate 3-phosphate <=> Orthophosphate + 5-O-(1-Carboxyvinyl)-3-phosphoshikimate (R03460, EC 2.5.1.19). Catalysed by 3-phosphoshikimate 1-carboxyvinyltransferase: aroA (LG36_1698).
7. 5-O-(1-Carboxyvinyl)-3-phosphoshikimate => Chorismate. 5-O-(1-Carboxyvinyl)-3-phosphoshikimate <=> Chorismate + Orthophosphate (R01714, EC 4.2.3.5). Catalysed by chorismate synthase: aroC (LG36_1706).

Phenylalanine biosynthesis, chorismate => phenylpyruvate => phenylalanine (module M00024, partly present):
1. Chorismate <=> Prephenate (R01715, EC 5.4.99.5). Catalysed by chorismate mutase: ywiC (LG36_2133).
2. Prephenate => Phenylpyruvate. Prephenate <=> Phenylpyruvate + H2O + CO2 (R01373, EC 4.2.1.51). Catalysed by prephenate dehydratase: pheA (LG36_1696).
3. Phenylpyruvate <=> L-Phenylalanine. L-Phenylalanine + 2-Oxoglutarate <=> Phenylpyruvate + L-Glutamate (R00694, EC 2.6.1.9). Catalysed by histidinol-phosphate aminotransferase: hisC (LG36_1194).

Tyrosine biosynthesis, chorismate => HPP => tyrosine (module M00025, partly present):
1. Chorismate <=> Prephenate. Reaction R01715 (ywiC), as in step 1 of module M00024.
2. Prephenate <=> 3-(4-Hydroxyphenyl)pyruvate. Prephenate + NAD+ <=> 3-(4-Hydroxyphenyl)pyruvate + CO2 + NADH + H+ (R01728, EC 1.3.1.12). Catalysed by prephenate dehydrogenase: tyrA (LG36_1699).
3. 3-(4-Hydroxyphenyl)pyruvate <=> L-Tyrosine. L-Tyrosine + 2-Oxoglutarate <=> 3-(4-Hydroxyphenyl)pyruvate + L-Glutamate (R00734, EC 2.6.1.9). Catalysed by histidinol-phosphate aminotransferase: hisC.

Further reactions:
  L-Arogenate => L-Phenylalanine. L-Arogenate <=> L-Phenylalanine + H2O + CO2 (R00691, EC 4.2.1.51). Catalysed by prephenate dehydratase: pheA.
  Indoleglycerol phosphate <=> Indole. Indoleglycerol phosphate <=> Indole + D-Glyceraldehyde 3-phosphate (R02340, EC 4.2.1.20). Catalysed by tryptophan synthase alpha chain: trpA; tryptophan synthase beta chain: trpB.
  Indole => L-Tryptophan. L-Serine + Indole <=> L-Tryptophan + H2O (R00674, EC 4.2.1.20). Catalysed by tryptophan synthase alpha chain: trpA; tryptophan synthase beta chain: trpB.

Modules complete in this genome:
  Tryptophan biosynthesis, chorismate => tryptophan (M00023)
